Pathway: Biosynthesis of nucleotide sugars - Vibrio astriarenae
KEGG pathway vas01250
Organism: Vibrio astriarenae (Prokaryotes > Bacteria > other Gammaproteobacteria > Vibrio)
Genes are placed on KEGG's reference pathway by orthology. The organism may not use every step.
Class: Pathway map

[UDP-MurNAc biosynthesis, Fru-6P => UDP-MurNAc (module M00995, complete in this genome)]
(1) D-Fructose 6-phosphate => D-Glucosamine 6-phosphate. L-Glutamine + D-Fructose 6-phosphate <=> L-Glutamate + D-Glucosamine 6-phosphate (R00768, EC 2.6.1.16). Catalysed by glutamine---fructose-6-phosphate transaminase (isomerizing): glmS (GT360_12520).
(2) D-Glucosamine 6-phosphate => alpha-D-Glucosamine 1-phosphate. alpha-D-Glucosamine 1-phosphate <=> D-Glucosamine 6-phosphate (R02060, EC 5.4.2.10). Catalysed by phosphoglucosamine mutase: glmM (GT360_11800).
(3) alpha-D-Glucosamine 1-phosphate => N-Acetyl-alpha-D-glucosamine 1-phosphate. Acetyl-CoA + alpha-D-Glucosamine 1-phosphate <=> CoA + N-Acetyl-alpha-D-glucosamine 1-phosphate (R05332, EC 2.3.1.157). Catalysed by bifunctional UDP-N-acetylglucosamine pyrophosphorylase / glucosamine-1-phosphate N-acetyltransferase: glmU (GT360_00125).
(4) N-Acetyl-alpha-D-glucosamine 1-phosphate => UDP-N-acetyl-alpha-D-glucosamine. UTP + N-Acetyl-alpha-D-glucosamine 1-phosphate <=> Diphosphate + UDP-N-acetyl-alpha-D-glucosamine (R00416, EC 2.7.7.23). Catalysed by bifunctional UDP-N-acetylglucosamine pyrophosphorylase / glucosamine-1-phosphate N-acetyltransferase: glmU.
(5) UDP-N-acetyl-alpha-D-glucosamine => UDP-N-acetyl-3-(1-carboxyvinyl)-D-glucosamine. Phosphoenolpyruvate + UDP-N-acetyl-alpha-D-glucosamine <=> UDP-N-acetyl-3-(1-carboxyvinyl)-D-glucosamine + Orthophosphate (R00660, EC 2.5.1.7). Catalysed by UDP-N-acetylglucosamine 1-carboxyvinyltransferase: murA (GT360_02005).
(6) UDP-N-acetyl-3-(1-carboxyvinyl)-D-glucosamine => UDP-N-acetylmuramate. UDP-N-acetylmuramate + NAD+ <=> UDP-N-acetyl-3-(1-carboxyvinyl)-D-glucosamine + NADH + H+ (R03191, EC 1.3.1.98). Catalysed by UDP-N-acetylmuramate dehydrogenase: murB (GT360_01270). Alternatively: UDP-N-acetylmuramate + NADP+ <=> UDP-N-acetyl-3-(1-carboxyvinyl)-D-glucosamine + NADPH + H+ (R03192, EC 1.3.1.98). Catalysed by UDP-N-acetylmuramate dehydrogenase: murB.

[ADP-LDmanHep biosynthesis, sedoheptulose-7P => ADP-LDmanHep (module M00064, complete in this genome)]
(1) Sedoheptulose 7-phosphate <=> D-glycero-beta-D-manno-Heptose 7-phosphate (R05645, EC 5.3.1.28). Catalysed by D-sedoheptulose 7-phosphate isomerase: lpcA (GT360_10755).
(2) D-glycero-beta-D-manno-Heptose 7-phosphate => D-glycero-beta-D-manno-Heptose 1,7-bisphosphate. ATP + D-glycero-beta-D-manno-Heptose 7-phosphate <=> ADP + D-glycero-beta-D-manno-Heptose 1,7-bisphosphate (R05646, EC 2.7.1.167). Catalysed by D-beta-D-heptose 7-phosphate kinase / D-beta-D-heptose 1-phosphate adenosyltransferase: hldE (GT360_02690).
(3) D-glycero-beta-D-manno-Heptose 1,7-bisphosphate => D-glycero-beta-D-manno-Heptose 1-phosphate. D-glycero-beta-D-manno-Heptose 1,7-bisphosphate + H2O <=> D-glycero-beta-D-manno-Heptose 1-phosphate + Orthophosphate (R05647, EC 3.1.3.82). Catalysed by D-glycero-D-manno-heptose 1,7-bisphosphate phosphatase: gmhB (GT360_03815).
(4) D-glycero-beta-D-manno-Heptose 1-phosphate => ADP-D-glycero-beta-D-manno-heptose. ATP + D-glycero-beta-D-manno-Heptose 1-phosphate <=> Diphosphate + ADP-D-glycero-beta-D-manno-heptose (R05644, EC 2.7.7.70). Catalysed by D-beta-D-heptose 7-phosphate kinase / D-beta-D-heptose 1-phosphate adenosyltransferase: hldE.
(5) ADP-D-glycero-beta-D-manno-heptose <=> ADP-L-glycero-beta-D-manno-heptose (R05176, EC 5.1.3.20). Catalysed by ADP-L-glycero-D-manno-heptose 6-epimerase: rfaD (GT360_13635).

[CMP-KDO biosynthesis, ribulose-5P => CMP-KDO (module M00063, complete in this genome)]
(1) D-Ribulose 5-phosphate => D-Arabinose 5-phosphate. D-Arabinose 5-phosphate <=> D-Ribulose 5-phosphate (R01530, EC 5.3.1.13). Catalysed by arabinose-5-phosphate isomerase: GT360_01965.
(2) D-Arabinose 5-phosphate => 3-Deoxy-D-manno-octulosonate 8-phosphate. 3-Deoxy-D-manno-octulosonate 8-phosphate + Orthophosphate <=> Phosphoenolpyruvate + D-Arabinose 5-phosphate + H2O (R03254, EC 2.5.1.55). Catalysed by 2-dehydro-3-deoxyphosphooctonate aldolase (KDO 8-P synthase): kdsA (GT360_04225).
(3) 3-Deoxy-D-manno-octulosonate 8-phosphate => 3-Deoxy-D-manno-octulosonate. 3-Deoxy-D-manno-octulosonate 8-phosphate + H2O <=> 3-Deoxy-D-manno-octulosonate + Orthophosphate (R03350, EC 3.1.3.45). Catalysed by 3-deoxy-D-manno-octulosonate 8-phosphate phosphatase (KDO 8-P phosphatase): kdsC (GT360_01960).
(4) 3-Deoxy-D-manno-octulosonate => CMP-3-deoxy-D-manno-octulosonate. CTP + 3-Deoxy-D-manno-octulosonate <=> Diphosphate + CMP-3-deoxy-D-manno-octulosonate (R03351, EC 2.7.7.38). Catalysed by 3-deoxy-manno-octulosonate cytidylyltransferase (CMP-KDO synthetase): kdsB (GT360_09810).

[dTDP-L-Rha biosynthesis, Glc-1P => dTDP-L-Rha (module M00793, complete in this genome)]
(1) D-Glucose 1-phosphate => dTDP-glucose. dTTP + D-Glucose 1-phosphate <=> Diphosphate + dTDP-glucose (R02328, EC 2.7.7.24). Catalysed by glucose-1-phosphate thymidylyltransferase: rfbA (GT360_13610).
(2) dTDP-glucose => dTDP-4-oxo-6-deoxy-D-glucose. dTDP-glucose <=> dTDP-4-oxo-6-deoxy-D-glucose + H2O (R06513, EC 4.2.1.46). Catalysed by dTDP-glucose 4,6-dehydratase: rfbB (GT360_13585).
(3) dTDP-4-oxo-6-deoxy-D-glucose <=> dTDP-4-dehydro-beta-L-rhamnose (R06514, EC 5.1.3.13). Catalysed by dTDP-4-dehydrorhamnose 3,5-epimerase: rfbC (GT360_13605).
(4) dTDP-4-dehydro-beta-L-rhamnose => dTDP-L-rhamnose. dTDP-L-rhamnose + NADP+ <=> dTDP-4-dehydro-beta-L-rhamnose + NADPH + H+ (R02777, EC 1.1.1.133). Catalysed by dTDP-4-dehydrorhamnose reductase: GT360_05990, rfbD (GT360_13590).

[UDP-Gal biosynthesis, Gal => UDP-Gal (module M00554, complete in this genome)]
(1) alpha-D-Galactose => alpha-D-Galactose 1-phosphate. ATP + alpha-D-Galactose <=> ADP + alpha-D-Galactose 1-phosphate (R01092, EC 2.7.1.6). Catalysed by galactokinase: galK (GT360_16195).
(2) alpha-D-Galactose 1-phosphate => UDP-alpha-D-galactose. UDP-glucose + alpha-D-Galactose 1-phosphate <=> D-Glucose 1-phosphate + UDP-alpha-D-galactose (R00955, EC 2.7.7.12). Catalysed by UDPglucose--hexose-1-phosphate uridylyltransferase: GT360_16190.

[UDP-Glc biosynthesis, Glc => UDP-Glc (module M00549, partly present)]
(1) alpha-D-Glucose => alpha-D-Glucose 6-phosphate. Reaction R01786 or R02189. No gene is listed for this step.
(2) alpha-D-Glucose 6-phosphate => D-Glucose 1-phosphate. D-Glucose 1-phosphate <=> alpha-D-Glucose 6-phosphate (R00959, EC 5.4.2.2). Catalysed by phosphoglucomutase: GT360_10430.
(3) D-Glucose 1-phosphate => UDP-glucose. UTP + D-Glucose 1-phosphate <=> Diphosphate + UDP-glucose (R00289, EC 2.7.7.9). Catalysed by UTP--glucose-1-phosphate uridylyltransferase: galU (GT360_12715), galU (GT360_13505).

[GDP-DDmanHep biosynthesis, sedoheptulose-7P => GDP-DDmanHep (module M01028, partly present)]
(1) Sedoheptulose 7-phosphate <=> D-glycero-alpha-D-manno-Heptose 7-phosphate (R09769, EC 5.3.1.28). Catalysed by D-sedoheptulose 7-phosphate isomerase: lpcA.
(2) D-glycero-alpha-D-manno-Heptose 7-phosphate => D-glycero-alpha-D-manno-Heptose 1,7-bisphosphate. Reaction R09770. No gene is listed for this step.
(3) D-glycero-alpha-D-manno-Heptose 1,7-bisphosphate => D-glycero-alpha-D-manno-Heptose 1-phosphate. D-glycero-alpha-D-manno-Heptose 1,7-bisphosphate + H2O <=> D-glycero-alpha-D-manno-Heptose 1-phosphate + Orthophosphate (R09771, EC 3.1.3.83). Catalysed by D-glycero-D-manno-heptose 1,7-bisphosphate phosphatase: gmhB.
(4) D-glycero-alpha-D-manno-Heptose 1-phosphate => GDP-D-glycero-alpha-D-manno-heptose. Reaction R09772. No gene is listed for this step.

[Further reactions]
  UDP-N-acetyl-alpha-D-glucosamine => UDP-2-acetamido-4-dehydro-2,6-dideoxyglucose. UDP-N-acetyl-alpha-D-glucosamine <=> UDP-2-acetamido-4-dehydro-2,6-dideoxyglucose + H2O (R10266, EC 4.2.1.135). Catalysed by UDP-N-acetylglucosamine 4,6-dehydratase: GT360_13390.
  1,6-Anhydro-N-acetyl-beta-muramate => N-Acetylmuramic acid 6-phosphate. ATP + 1,6-Anhydro-N-acetyl-beta-muramate + H2O <=> ADP + N-Acetylmuramic acid 6-phosphate (R12755, EC 2.7.1.170). Catalysed by anhydro-N-acetylmuramic acid kinase: GT360_03000.
  UDP-glucose => UDP-glucuronate. UDP-glucose + H2O + 2 NAD+ <=> UDP-glucuronate + 2 NADH + 2 H+ (R00286, EC 1.1.1.22). Catalysed by UDPglucose 6-dehydrogenase: GT360_13380.
  N-Acetyl-D-glucosamine => N-Acetyl-D-glucosamine 6-phosphate. ATP + N-Acetyl-D-glucosamine <=> ADP + N-Acetyl-D-glucosamine 6-phosphate (R01201, EC 2.7.1.59). Catalysed by N-acetylglucosamine kinase: nagK (GT360_07465).
  UDP-glucose <=> UDP-alpha-D-galactose (R00291, EC 5.1.3.2). Catalysed by UDP-glucose 4-epimerase: galE (GT360_16185), galE (GT360_17235).
  D-Glucose 1-phosphate => ADP-glucose. ATP + D-Glucose 1-phosphate <=> Diphosphate + ADP-glucose (R00948, EC 2.7.7.27). Catalysed by glucose-1-phosphate adenylyltransferase: glgC (GT360_14645), glgC (GT360_16975).
  alpha-D-Glucose 6-phosphate <=> D-Fructose 6-phosphate (R13199, EC 5.3.1.9). Catalysed by glucose-6-phosphate isomerase: GT360_12870.

[Modules complete in this genome]
  CMP-KDO biosynthesis, ribulose-5P => CMP-KDO (M00063)
  ADP-LDmanHep biosynthesis, sedoheptulose-7P => ADP-LDmanHep (M00064)
  UDP-Gal biosynthesis, Gal => UDP-Gal (M00554)
  dTDP-L-Rha biosynthesis, Glc-1P => dTDP-L-Rha (M00793)
  UDP-GlcNAc biosynthesis, prokaryotes, Fru-6P => UDP-GlcNAc (M00909)
  UDP-MurNAc biosynthesis, Fru-6P => UDP-MurNAc (M00995)
